Cardiolipin Biosynthesis CL(i-14:0/i-14:0/i-15:0/i-13:0) (SMP0062461, PW063413)

Organism: Homo sapiens
Category: Disease

Summary:
Cardiolipin (CL) is an important component of the inner mitochondrial membrane where it constitutes about 20% of the total lipid composition. It is essential for the optimal function of numerous enzymes that are involved in mitochondrial energy metabolism. (Wikipedia) Cardiolipin biosynthesis occurs mainly in the mitochondria, but there also exists an alternative synthesis route for CDP-diacylglycerol that takes place in the endoplasmic reticulum. This second route may supplement this pathway. All membrane-localized enzymes are coloured dark green in the image. First, dihydroxyacetone phosphate (or glycerone phosphate) from glycolysis is used by the cytosolic enzyme glycerol-3-phosphate dehydrogenase [NAD(+)] to synthesize sn-glycerol 3-phosphate. Second, the mitochondrial outer membrane enzyme glycerol-3-phosphate acyltransferase esterifies an acyl-group to the sn-1 position of sn-glycerol 3-phosphate to form 1-acyl-sn-glycerol 3-phosphate (lysophosphatidic acid or LPA). Third, the enzyme 1-acyl-sn-glycerol-3-phosphate acyltransferase converts LPA into phosphatidic acid (PA or 1,2-diacyl-sn-glycerol 3-phosphate) by esterifying an acyl-group to the sn-2 position of the glycerol backbone. PA is then transferred to the inner mitochondrial membrane to continue cardiolipin synthesis. Fourth, magnesium-dependent phosphatidate cytidylyltransferase catalyzes the conversion of PA into CDP-diacylglycerol. Fifth, CDP-diacylglycerol--glycerol-3-phosphate 3-phosphatidyltransferase synthesizes phosphatidylglycerophosphate (PGP). Sixth, phosphatidylglycerophosphatase and protein-tyrosine phosphatase dephosphorylates PGP to form phosphatidylglycerol (PG). Last, cardiolipin synthase catalyzes the synthesis of cardiolipin by transferring a phosphatidyl group from a second CDP-diacylglycerol to PG. It requires a divalent metal cation cofactor. Newly synthesized cardiolipins undergo remodeling, a process carried out by the enzyme tafazzin. A mutated tafazzin gene disrupts this post-synthetic remodeling and causes Barth syndrome (BTHS), an X-linked human disease (PMID: 16973164). BTHS patients seem to lack acyl specificity and consequently, many potential cardiolipin species can exist (PMID: 16226238).

Reactions and transport:
1. NADH + Dihydroxyacetone phosphate + Hydrogen Ion => NAD + Glycerol 3-phosphate; catalysed by Glycerol-3-phosphate dehydrogenase [NAD(+)], cytoplasmic (GPD1)
2. Isotetradecanoyl-CoA + Glycerol 3-phosphate => Coenzyme A + LPA(i-14:0/0:0); catalysed by Glycerol-3-phosphate acyltransferase 1, mitochondrial (GPAM)
3. LPA(i-14:0/0:0) + Isotetradecanoyl-CoA => Coenzyme A + PA(i-14:0/i-14:0); catalysed by 1-acyl-sn-glycerol-3-phosphate acyltransferase epsilon (AGPAT5)
4. PA(i-14:0/i-14:0) + Cytidine triphosphate => CDP-DG(i-14:0/i-14:0) + Pyrophosphate; catalysed by Phosphatidate cytidylyltransferase 2 (CDS2); EC 2.7.7.41
5. CDP-DG(i-14:0/i-14:0) + Glycerol 3-phosphate => Cytidine monophosphate + PGP(i-14:0/i-14:0); catalysed by CDP-diacylglycerol--glycerol-3-phosphate 3-phosphatidyltransferase, mitochondrial (PGS1); EC 2.7.8.5
6. PGP(i-14:0/i-14:0) + Water => PG(i-14:0/i-14:0) + Phosphate; catalysed by Phosphatidylglycerophosphatase and protein-tyrosine phosphatase 1 (PTPMT1)
7. PG(i-14:0/i-14:0) + CDP-DG(i-15:0/i-13:0) => Cytidine monophosphate + CL(i-14:0/i-14:0/i-15:0/i-13:0); catalysed by Cardiolipin synthase (CRLS1)

Linked pathways:
Glycolysis via Dihydroxyacetone phosphate

Proteins:
Phosphatidate cytidylyltransferase 2 (CDS2, O95674); Cardiolipin synthase (CRLS1, Q9UJA2); CDP-diacylglycerol--glycerol-3-phosphate 3-phosphatidyltransferase, mitochondrial (PGS1, Q32NB8); Glycerol-3-phosphate acyltransferase 1, mitochondrial (GPAM, Q9HCL2); Glycerol-3-phosphate dehydrogenase [NAD(+)], cytoplasmic (GPD1, P21695); Phosphatidylglycerophosphatase and protein-tyrosine phosphatase 1 (PTPMT1, Q8WUK0); 1-acyl-sn-glycerol-3-phosphate acyltransferase epsilon (AGPAT5, Q9NUQ2)

Metabolites:
CDP-DG(i-14:0/i-14:0); CDP-DG(i-15:0/i-13:0); CL(i-14:0/i-14:0/i-15:0/i-13:0); Coenzyme A; Cytidine monophosphate; Cytidine triphosphate; Dihydroxyacetone phosphate; Glycerol 3-phosphate; Hydrogen Ion; Isotetradecanoyl-CoA; LPA(i-14:0/0:0); NAD; NADH; PA(i-14:0/i-14:0); PG(i-14:0/i-14:0); PGP(i-14:0/i-14:0); Phosphate; Pyrophosphate; Water

References:
PMID 16678169, PMID 21173190, PMID 22409430, PMID 18238778, PMID 16460752, PMID 24549054, PMID 7772607, PMID 14702039, PMID 17974005